Citric acid cycle in an organism or community that the file does not name
Subsystem of panAcinetobacter_haemolyticus (opencobra/cobratoolbox), a genome-scale metabolic model of an organism or community that the file does not name. It holds 21 reactions and 25 genes.

1. Aconitase, EC 4.2.1.3
   Citrate <-> Isocitrate  (cytosol)
   Genes: 1217986.3.peg.2314 or 1217986.3.peg.3086

2. aconitase (half-reaction B, Isocitrate hydro-lyase), EC 4.2.1.3
   cis-Aconitate + H2O <-> Isocitrate  (cytosol)
   Genes: g.31235.CDS.2101 or (g.31235.CDS.3320 and g.31235.CDS.2101)

3. Isocitrate Dehydrogenase (NADP)
   Isocitrate + NADP+ -> 2-Oxoglutarate + CO2 + NADPH  (cytosol)
   Genes: 1217986.3.peg.2589 or 1217986.3.peg.2592

4. 2-oxoglutarate dehydrogenase
   2-Oxoglutarate + H+ + Thiamine diphosphate -> 3-Carboxy-1-hydroxypropyl-ThPP + CO2  (cytosol)
   Genes: g.31235.CDS.1582

5. 3-Carboxy-1-hydroxypropyl-ThPP:lipoamide
   3-Carboxy-1-hydroxypropyl-ThPP + lipoamide <-> S-Succinyldihydrolipoamide + Thiamine diphosphate  (cytosol)
   Genes: g.31235.CDS.1582

6. Isocitrate lyase, EC 4.1.3.1
   Isocitrate -> glyoxylate + Succinate  (cytosol)
   Genes: 1217986.3.peg.1351

7. succinate dehydrogenase, EC 1.3.5.1
   FAD + Succinate <-> FADH2 + Fumarate  (cytosol)
   Genes: g.31235.CDS.1141 or g.31235.CDS.1923 or (g.31235.CDS.1951 and unknown gene and g.31235.CDS.1793)

8. fumarate reductase
   Fumarate + Menaquinol 8 -> Menaquinone 8 + Succinate  (cytosol)
   Genes: 1217986.3.peg.1100 and 1217986.3.peg.1101 and 1217986.3.peg.1102 and 1217986.3.peg.1103

9. succinate dehydrogenase (irreversible) (menaquinone8)
   Menaquinone 8 + Succinate -> Fumarate + Menaquinol 8  (cytosol)
   Genes: 1217986.3.peg.1100 and 1217986.3.peg.1101 and 1217986.3.peg.1102 and 1217986.3.peg.1103

10. fumarate reductase, EC 1.3.99.1
   2-Demethylmenaquinol 8 + Fumarate -> 2-Demethylmenaquinone 8 + Succinate  (cytosol)
   Genes: 1217986.3.peg.1100 and 1217986.3.peg.1101 and 1217986.3.peg.1102 and 1217986.3.peg.1103

11. succinate dehydrogenase (irreversible)
   Ubiquinone-8 + Succinate -> Fumarate + Ubiquinol-8  (cytosol)
   Genes: 1217986.3.peg.1100 and 1217986.3.peg.1101 and 1217986.3.peg.1102 and 1217986.3.peg.1103

12. fumarate reductase
   Fumarate + Ubiquinol-8 -> Ubiquinone-8 + Succinate  (cytosol)

13. succinyl-CoA synthetase (ADP-forming), EC 6.2.1.5
   ATP + CoA + Succinate <-> ADP + phosphate + Succinyl-CoA  (cytosol)
   Genes: 1217986.3.peg.1107 or 1217986.3.peg.1108

14. succinyl-CoA:enzyme N6-(dihydrolipoyl)lysine S-succinyltransferase, irreversible
   dihydrolipoamide + Succinyl-CoA -> S-Succinyldihydrolipoamide + CoA  (cytosol)
   Genes: g.31235.CDS.1668

15. Fumarase, EC 4.2.1.2
   Fumarate + H2O <-> L-malate  (cytosol)
   Genes: 1217986.3.peg.2062 or 1217986.3.peg.311

16. Malate Dehydrogenase, EC 1.1.1.299, 1.1.1.37
   L-malate + NAD+ <-> H+ + NADH + Oxaloacetate  (cytosol)
   Genes: 1217986.3.peg.281

17. ITP oxaloacetate carboxy lyase adding ITP phosphoenolpyruvate forming, irreversible
   ITP(3-) + Oxaloacetate -> CO2 + IDP(3-) + Phosphoenolpyruvate  (cytosol)
   Genes: g.31235.CDS.3107

18. Oxaloacetate synthase, reversible
   Citrate + CoA + H+ <-> Acetyl-CoA + H2O + Oxaloacetate  (cytosol)
   Genes: 1217986.3.peg.1099

19. malic enzyme (NAD), EC 1.1.1.38, 1.1.1.39
   L-malate + NAD+ -> CO2 + NADH + Pyruvate  (cytosol)
   Genes: g.31235.CDS.2332

20. aconitase (half-reaction A, Citrate hydro-lyase), EC 4.2.1.3
   Citrate <-> cis-Aconitate + H2O  (cytosol)
   Genes: g.31235.CDS.2101 or (g.31235.CDS.3320 and g.31235.CDS.2101)

21. succinate dehyrdogenase
   FADH2 + Ubiquinone-8 <-> FAD + Ubiquinol-8  (cytosol)
   Genes: (g.31235.CDS.1793 and g.31235.CDS.1951) or g.31235.CDS.1141 or g.31235.CDS.1923